A KEGG organism pathway
Organism: Yersinia enterocolitica 2516-87 (Prokaryotes > Bacteria > Enterobacteria > Yersinia)
Genes are placed on KEGG's reference pathway by orthology. The organism may not use every step.

## Reaction sequence 1
(1) Acetyl-CoA + Oxaloacetate <=> Citrate. Citrate + CoA <=> Acetyl-CoA + H2O + Oxaloacetate (R00351, EC 2.3.3.1). Catalysed by citrate synthase: gltA (CH48_2877).
(2) Citrate <=> cis-Aconitate. Citrate <=> cis-Aconitate + H2O (R01325, EC 4.2.1.3). Catalysed by aconitate hydratase: acnA (CH48_3892); aconitate hydratase 2 / 2-methylisocitrate dehydratase: acnB (CH48_902).
(3) cis-Aconitate <=> Isocitrate. Isocitrate <=> cis-Aconitate + H2O (R01900, EC 4.2.1.3). Catalysed by aconitate hydratase: acnA; aconitate hydratase 2 / 2-methylisocitrate dehydratase: acnB.
(4) Isocitrate => Glyoxylate. Isocitrate <=> Succinate + Glyoxylate (R00479, EC 4.1.3.1). Catalysed by isocitrate/methylisocitrate lyase: aceA (CH48_2023).
(5) Acetyl-CoA + Glyoxylate <=> (S)-Malate. (S)-Malate + CoA <=> Acetyl-CoA + H2O + Glyoxylate (R00472, EC 2.3.3.9). Catalysed by malate synthase: aceB (CH48_2022).
(6) (S)-Malate <=> Oxaloacetate. (S)-Malate + NAD+ <=> Oxaloacetate + NADH + H+ (R00342, EC 1.1.1.37). Catalysed by malate dehydrogenase: mdh (CH48_1176).

## Further reactions
  (R)-Methylmalonyl-CoA <=> Succinyl-CoA (R00833, EC 5.4.99.2). Catalysed by methylmalonyl-CoA mutase: CH48_3603.
  2-Phosphoglycolate => Glycolate. 2-Phosphoglycolate + H2O <=> Glycolate + Orthophosphate (R01334, EC 3.1.3.18). Catalysed by phosphoglycolate phosphatase: gph (CH48_1413).
  Hydrogen peroxide => Oxygen. 2 Hydrogen peroxide <=> Oxygen + 2 H2O (R00009, EC 1.11.1.6). Catalysed by catalase: katA (CH48_278).
  Glycine => L-Serine. 5,10-Methylenetetrahydrofolate + Glycine + H2O <=> Tetrahydrofolate + L-Serine (R00945, EC 2.1.2.1). Catalysed by glycine hydroxymethyltransferase: CH48_563.
  Hydroxypyruvate => D-Glycerate. D-Glycerate + NAD+ <=> Hydroxypyruvate + NADH + H+ (R01388, EC 1.1.1.81). Catalysed by glyoxylate/hydroxypyruvate/2-ketogluconate reductase: CH48_1620; glyoxylate/hydroxypyruvate reductase: CH48_3462.
  Hydroxypyruvate => D-Glycerate. D-Glycerate + NADP+ <=> Hydroxypyruvate + NADPH + H+ (R01392, EC 1.1.1.79, 1.1.1.81). Catalysed by glyoxylate/hydroxypyruvate/2-ketogluconate reductase: CH48_1620; glyoxylate/hydroxypyruvate reductase: CH48_3462.
  Glycine => Ammonia. Glycine + Tetrahydrofolate + NAD+ <=> 5,10-Methylenetetrahydrofolate + Ammonia + CO2 + NADH + H+ (R01221, EC 1.4.1.27). Catalysed by glycine cleavage system P protein (glycine dehydrogenase): gcvP (CH48_849); dihydrolipoyl dehydrogenase: lpdA (CH48_906), CH48_1810; glycine cleavage system T protein (aminomethyltransferase): gcvT (CH48_851); glycine cleavage system H protein: gcvH (CH48_850).
  L-Glutamate => L-threo-3-Methylaspartate. L-threo-3-Methylaspartate <=> L-Glutamate (R00262, EC 5.4.99.1). Catalysed by methylaspartate mutase sigma subunit: mamA (CH48_1492); methylaspartate mutase epsilon subunit: CH48_1494.
  L-threo-3-Methylaspartate => Mesaconate. L-threo-3-Methylaspartate <=> Mesaconate + Ammonia (R03696, EC 4.3.1.2). Catalysed by methylaspartate ammonia-lyase: CH48_1495.
  Formate <=> CO2. Formate + NAD+ <=> H+ + CO2 + NADH (R00519, EC 1.17.1.9). Catalysed by formate dehydrogenase major subunit: fdnG (CH48_1596), CH48_1597; formate dehydrogenase iron-sulfur subunit: fdxH (CH48_1595); formate dehydrogenase subunit gamma: CH48_1594.
  Glycolate <=> Glyoxylate. Glycolate + NADP+ <=> Glyoxylate + NADPH + H+ (R00465, EC 1.1.1.79). Catalysed by glyoxylate/hydroxypyruvate/2-ketogluconate reductase: CH48_1620; glyoxylate/hydroxypyruvate reductase: CH48_3462.
  L-Glutamate => L-Glutamine. ATP + L-Glutamate + Ammonia <=> ADP + Orthophosphate + L-Glutamine (R00253, EC 6.3.1.2). Catalysed by glutamine synthetase: glnA (CH48_1710).
  D-Glycerate => 2-Phospho-D-glycerate. D-Glycerate + ATP <=> 2-Phospho-D-glycerate + ADP (R08572, EC 2.7.1.165). Catalysed by glycerate 2-kinase: CH48_1248.
  Acetate => Acetyl-CoA. ATP + Acetate + CoA <=> AMP + Diphosphate + Acetyl-CoA (R00235, EC 6.2.1.1). Catalysed by acetyl-CoA synthetase: acs (CH48_1311).
  4-Hydroxy-2-oxoglutarate <=> Pyruvate + Glyoxylate (R00470, EC 4.1.3.42). Catalysed by 2-dehydro-3-deoxyphosphogluconate aldolase / (4S)-4-hydroxy-2-oxoglutarate aldolase: eda (CH48_3539).
  N-Formylderivatives => Formate. N-Formyl-L-glutamate + H2O <=> Formate + L-Glutamate (R00525, EC 3.5.1.68). Catalysed by N-formylglutamate deformylase: hutG (CH48_3491).
  N-Formylderivatives => Formate. 10-Formyltetrahydrofolate + H2O <=> Formate + Tetrahydrofolate (R00944, EC 3.5.1.10). Catalysed by formyltetrahydrofolate deformylase: purU (CH48_3938).

## Compounds on the reference map, across all species
Oxygen; CO2; Ammonia; Pyruvate; Acetyl-CoA; L-Glutamate; 2-Oxoglutarate; Hydrogen peroxide; Acetate; Oxaloacetate; Glycine; Succinate; Glyoxylate; Formate; L-Glutamine; L-Serine; Succinyl-CoA; Propanoyl-CoA; Glycerone phosphate; Butanoyl-CoA; (S)-Malate; Citrate; Glycolate; Hydroxypyruvate; 3-Phospho-D-glycerate; Oxalate; D-Glycerate; Glycolaldehyde; Isocitrate; Oxalyl-CoA; Acetoacetyl-CoA; cis-Aconitate; meso-Tartaric acid; 2-Phospho-D-glycerate; (S)-Methylmalonyl-CoA; Formyl-CoA; Crotonoyl-CoA; Pentanoyl-CoA; (R,R)-Tartaric acid; Dihydroxyfumarate; 2-Phosphoglycolate; 4-Hydroxy-2-oxoglutarate; 2-Hydroxy-3-oxopropanoate; D-Ribulose 1,5-bisphosphate; (R)-Methylmalonyl-CoA; Ethylene glycol; Mesaconate; 3-Ethylmalate; 3-Oxalomalate; 3-Propylmalate; Formyl phosphate; 2-Hydroxy-3-oxoadipate; 2-Hydroxy-3-oxosuccinate; trans-2,3-Epoxysuccinate; (R)-3-Hydroxybutanoyl-CoA; L-threo-3-Methylaspartate; L-Malyl-CoA; L-erythro-3-Methylmalyl-CoA; 2-Methylfumaryl-CoA; N-Formylderivatives; (2S)-Ethylmalonyl-CoA; (2S)-Methylsuccinyl-CoA; (2R)-Ethylmalonyl-CoA; D-Ribulose 1-phosphate

This pathway is Glyoxylate and dicarboxylate metabolism - Yersinia enterocolitica 2516-87.
KEGG pathway yet00630
Class: Metabolism > Carbohydrate metabolism

## Modules complete in this genome
  Glyoxylate cycle (M00012)
  Glycine cleavage system (M00621)

## Related pathways
  Glycolysis / Gluconeogenesis; Citrate cycle (TCA cycle); Pentose phosphate pathway; Ascorbate and aldarate metabolism; Fatty acid degradation; Purine metabolism; Alanine, aspartate and glutamate metabolism; Glycine, serine and threonine metabolism; Pyruvate metabolism; Carbon fixation by Calvin cycle; Vitamin B6 metabolism; Nitrogen metabolism
